MAGs_co_9042 (ParkinsonLab/ChickenGIT_modeling): ppGpp biosynthesis
Organism: an organism or community that the file does not name
3 reactions and 2 genes.

1. ATP:GTP 3'-diphosphotransferase (rxn00303_c0), EC 2.7.6.5
   ATP + GTP => 2 H+ + AMP + Guanosine 5'-triphosphate,3'-diphosphate  (cytosol)
   Genes: MAGs_co_9042_fna4_73348_75072

2. GDP diphosphokinase (rxn08598_c0), EC 2.7.6.5
   ATP + GDP => 2 H+ + AMP + Guanosine 3',5'-bis(diphosphate)  (cytosol)
   Genes: MAGs_co_9042_fna4_73348_75072

3. guanosine-3',5'-bis(diphosphate) 3'-diphosphohydrolase (rxn00242_c0), EC 3.1.7.2
   H2O + Guanosine 3',5'-bis(diphosphate) => PPi + GDP  (cytosol)
   Genes: MAGs_co_9042_fna4_73378_75078